Terpenoid backbone biosynthesis in an organism or community that the file does not name
Subsystem of unknown_taxon_SEED_model (freiburgermsu/CommScores), a genome-scale metabolic model of an organism or community that the file does not name. It holds 12 reactions and 17 genes.
The model file names no subsystems; reactions are grouped by the subsystem or pathway that their identifiers have in BiGG, VMH, KEGG or MetaCyc, so a group may be only a fragment of its pathway.

1. dimethyallyl diphosphate:NADP+ oxidoreductase (rxn04996_c0), EC 1.17.1.2
   NADPH + H+ + 1-Hydroxy-2-methyl-2-butenyl 4-diphosphate -> H2O + NADP + DMAPP  (cytosol)
   Genes: RP2_S7_assembly.RAST.CDS.4106 or RP2_S7_assembly.RAST.CDS.4106_mRNA

2. Isopentenyl-diphosphate delta3-delta2-isomerase (rxn00830_c0), EC 5.3.3.2
   Isopentenyldiphosphate <-> DMAPP  (cytosol)
   Genes: RP2_S7_assembly.RAST.CDS.3392 or RP2_S7_assembly.RAST.CDS.3392_mRNA or RP2_S7_assembly.RAST.CDS.748 or RP2_S7_assembly.RAST.CDS.748_mRNA

3. Dimethylallyl-diphosphate:isopentenyl-diphosphate (rxn01213_c0), EC 2.5.1.1
   Isopentenyldiphosphate + DMAPP -> PPi + H+ + Geranyldiphosphate  (cytosol)
   Genes: RP2_S7_assembly.RAST.CDS.2392

4. Geranyl-diphosphate:isopentenyl-diphosphate geranyltrans-transferase (rxn01466_c0), EC 2.5.1.10
   Isopentenyldiphosphate + Geranyldiphosphate -> PPi + H+ + Farnesyldiphosphate  (cytosol)
   Genes: RP2_S7_assembly.RAST.CDS.2392

5. 2E 6E farnesyl diphosphate isopentenyl diphosphate farnesyltranstransferase adding 5 isopentenyl units (rxn09037_c0), EC 2.5.1.90
   5 Isopentenyldiphosphate + Farnesyldiphosphate -> 5 PPi + 5 H+ + Farnesylfarnesylgeraniol  (cytosol)
   Genes: RP2_S7_assembly.RAST.CDS.3087 or RP2_S7_assembly.RAST.CDS.3087_mRNA

6. 1-Deoxy-D-xylulose-5-phosphate isomeroreductase (rxn03958_c0), EC 1.1.1.267
   NADP + 2-C-methyl-D-erythritol4-phosphate <-> NADPH + H+ + 1-deoxy-D-xylulose5-phosphate  (cytosol)
   Genes: RP2_S7_assembly.RAST.CDS.3931 or RP2_S7_assembly.RAST.CDS.3931_mRNA

7. 1-hydroxy-2-methyl-2-(E)-butenyl 4-diphosphate reductase (dmpp) (rxn08352_c0), EC 1.17.1.2
   NADH + H+ + 1-Hydroxy-2-methyl-2-butenyl 4-diphosphate -> H2O + NAD + DMAPP  (cytosol)
   Genes: (RP2_S7_assembly.RAST.CDS.4106 or RP2_S7_assembly.RAST.CDS.4106_mRNA) or RP2_S7_assembly.RAST.CDS.4106

8. isopentenyl diphosphate NAD plus oxidoreductase (rxn08756_c0), EC 1.17.1.2
   NADH + H+ + 1-Hydroxy-2-methyl-2-butenyl 4-diphosphate -> H2O + NAD + Isopentenyldiphosphate  (cytosol)
   Genes: RP2_S7_assembly.RAST.CDS.4106 or RP2_S7_assembly.RAST.CDS.4106_mRNA

9. CTP: 2-C-Methyl-D-erythritol 4-phosphate cytidylyltransferase (rxn03907_c0), EC 2.7.7.60
   CTP + 2-C-methyl-D-erythritol4-phosphate -> PPi + 4--cytidine5-diphospho-2-C-methyl-D-erythritol  (cytosol)
   Genes: RP2_S7_assembly.RAST.CDS.4300 or RP2_S7_assembly.RAST.CDS.4300_mRNA

10. ATP 4 Cytidine 5 diphospho 2 C methyl D erythritol 2 phosphotransferase (rxn03908_c0), EC 2.7.1.148
   ATP + 4--cytidine5-diphospho-2-C-methyl-D-erythritol -> ADP + H+ + 2-phospho-4--cytidine5-diphospho-2-C-methyl-D-erythritol  (cytosol)
   Genes: RP2_S7_assembly.RAST.CDS.1953 or RP2_S7_assembly.RAST.CDS.1953_mRNA

11. 2 Phospho 4 cytidine 5 diphospho 2 C methyl D erythritol CMP lyase cyclizing (rxn03910_c0), EC 4.6.1.12
   2-phospho-4--cytidine5-diphospho-2-C-methyl-D-erythritol <-> CMP + 2-C-methyl-D-erythritol2-4-cyclodiphosphate  (cytosol)
   Genes: RP2_S7_assembly.RAST.CDS.4301 or RP2_S7_assembly.RAST.CDS.4301_mRNA

12. isopentenyl-diphosphate:NAD(P)+ oxidoreductase (rxn04113_c0), EC 1.17.1.2
   NADPH + H+ + 1-Hydroxy-2-methyl-2-butenyl 4-diphosphate -> H2O + NADP + Isopentenyldiphosphate  (cytosol)
   Genes: (RP2_S7_assembly.RAST.CDS.4106 or RP2_S7_assembly.RAST.CDS.4106_mRNA) or RP2_S7_assembly.RAST.CDS.4106

Genes: RP2_S7_assembly.RAST.CDS.4106, RP2_S7_assembly.RAST.CDS.4106_mRNA, RP2_S7_assembly.RAST.CDS.3931, RP2_S7_assembly.RAST.CDS.3931_mRNA, RP2_S7_assembly.RAST.CDS.3392, RP2_S7_assembly.RAST.CDS.3392_mRNA, RP2_S7_assembly.RAST.CDS.748, RP2_S7_assembly.RAST.CDS.748_mRNA, RP2_S7_assembly.RAST.CDS.4301, RP2_S7_assembly.RAST.CDS.4301_mRNA, RP2_S7_assembly.RAST.CDS.1953, RP2_S7_assembly.RAST.CDS.1953_mRNA, RP2_S7_assembly.RAST.CDS.4300, RP2_S7_assembly.RAST.CDS.4300_mRNA, RP2_S7_assembly.RAST.CDS.2392, RP2_S7_assembly.RAST.CDS.3087, RP2_S7_assembly.RAST.CDS.3087_mRNA